# Cardiolipin Biosynthesis CL(20:2(11Z,14Z)/16:0/20:3(11Z,14Z,17Z)/20:2(11Z,14Z)) (SMP0661262)

Organism: Rattus norvegicus
Category: Metabolite Pathway / Metabolic
Propagated by homology from SMP0220729

## Description
Cardiolipin (CL) is an important component of the inner mitochondrial membrane where it constitutes about 20% of the total lipid composition. It is essential for the optimal function of numerous enzymes that are involved in mitochondrial energy metabolism (Wikipedia). Cardiolipin biosynthesis occurs mainly in the mitochondria, but there also exists an alternative synthesis route for CDP-diacylglycerol that takes place in the endoplasmic reticulum. This second route may supplement this pathway. All membrane-localized enzymes are coloured dark green in the image. First, dihydroxyacetone phosphate (or glycerone phosphate) from glycolysis is used by the cytosolic enzyme glycerol-3-phosphate dehydrogenase [NAD(+)] to synthesize sn-glycerol 3-phosphate. Second, the mitochondrial outer membrane enzyme glycerol-3-phosphate acyltransferase esterifies an acyl-group to the sn-1 position of sn-glycerol 3-phosphate to form 1-acyl-sn-glycerol 3-phosphate (lysophosphatidic acid or LPA). Third, the enzyme 1-acyl-sn-glycerol-3-phosphate acyltransferase converts LPA into phosphatidic acid (PA or 1,2-diacyl-sn-glycerol 3-phosphate) by esterifying an acyl-group to the sn-2 position of the glycerol backbone. PA is then transferred to the inner mitochondrial membrane to continue cardiolipin synthesis. Fourth, magnesium-dependent phosphatidate cytidylyltransferase catalyzes the conversion of PA into CDP-diacylglycerol. Fifth, CDP-diacylglycerol--glycerol-3-phosphate 3-phosphatidyltransferase synthesizes phosphatidylglycerophosphate (PGP). Sixth, phosphatidylglycerophosphatase and protein-tyrosine phosphatase dephosphorylates PGP to form phosphatidylglycerol (PG). Last, cardiolipin synthase catalyzes the synthesis of cardiolipin by transferring a phosphatidyl group from a second CDP-diacylglycerol to PG. It requires a divalent metal cation cofactor.

## References
PMID 15057822, PMID 22673903, PMID 15489334, PMID 15632090